Nitrogen metabolism in Bacteroides xylanisolvens
Subsystem of 371601.0 (lanl/friendlyNets), a genome-scale metabolic model of Bacteroides xylanisolvens. It holds 4 reactions and 4 genes.
The model file names no subsystems; reactions are grouped by the subsystem or pathway that their identifiers have in BiGG, VMH, KEGG or MetaCyc, so a group may be only a fragment of its pathway.

1. carbonate hydro-lyase (carbon-dioxide-forming) (rxn00102_c0), EC 4.2.1.1
   H+ + H2CO3 <-> H2O + CO2  (cytosol)
   Genes: UYI76210.1

2. ammonia:NAD+ oxidoreductase (rxn00109_c0), EC 1.7.1.10, 1.7.99.1
   H2O + NAD + NH3 <-> Hydroxylamine + NADH + 2 H+  (cytosol)
   Genes: UYI76903.1

3. ammonia:ferricytochrome-c oxidoreductase (rxn03978_c0), EC 1.7.2.2
   6 Cytochrome c3+ + 2 H2O + NH3 <-> Nitrite + 6 Cytochrome c2+ + 8 H+  (cytosol)
   Genes: UYI76497.1 or UYI76466.1

4. carbamate hydro-lyase (rxn05064_c0), EC 3.5.1.110, 4.2.1.104
   Carbamate + 2 H+ -> CO2 + NH3  (cytosol)

Genes: UYI76210.1, UYI76903.1, UYI76497.1, UYI76466.1